Model Exported from COBRA Toolbox (emilpaulitz/PCM): C5-Branched dibasic acid metabolism
Organism: an organism or community that the file does not name
4 reactions and 3 genes.

- NADH + CO2, carbon dioxide + 2 H+, proton + 2-Oxobutanoate <-> NAD+ + D-erythro-3-Methylmalate in the chloroplast. (2R,3S)-3-methylmalate:NAD+ oxidoreductase (EC 1.1.1.85), encoded by At1g31180 or At1g80560 or At5g14200.
- (R)-2-Methylmalate -> H2O, water + 2-Methylmaleate in the chloroplast. (R)-2-methylmalate hydro-lyase (2-methylmaleate-forming) (EC 4.2.1.35), no gene assigned. Evidence and GPR from Uniprot or BRENDA
- H2O, water + 2-Methylmaleate -> D-erythro-3-Methylmalate in the chloroplast. 2-methylmaleate hydratase; (EC 4.2.1.35), no gene assigned. Evidence and GPR from Uniprot or BRENDA
- H2O, water + Pyruvate + [FA0705] CoA 2:0 [Acetyl coenzyme A] + H+, proton -> CoA + (R)-2-Methylmalate in the chloroplast. rxn05109 (EC 2.3.3.21), no gene assigned. Evidence and GPR from Uniprot or BRENDA

Genes: At1g31180, At1g80560, At5g14200